Path2Models BMID000000141264: Histidine metabolism
Organism: Acetobacter pasteurianus IFO 3283-12
9 reactions and 10 genes.
The model assigns no subsystems; reactions are grouped by the KEGG pathway of their KEGG reaction, so a group may be only a fragment of its pathway. Arrows are two-way because the pipeline did not curate directions.

1. 1-(5-phospho-D-ribosyl)-ATP:diphosphate phospho-alpha-D-ribosyl-transferase, EC 2.4.2.17
   ATP + 5-phosphoribosyl diphosphate <-> diphosphate(3-) + 1-(5-phospho-D-ribosyl)-ATP  (intracellular)
   Genes: APA12_03150 or APA12_19880

2. Phosphoribosyl-ATP pyrophosphohydrolase, EC 3.6.1.31
   H(+) + diphosphate(3-) + 1-(5-phosphoribosyl)-5'-AMP <-> 1-(5-phospho-D-ribosyl)-ATP + H2O  (intracellular)
   Genes: APA12_26560

3. 5-Amino-2-oxopentanoate:2-oxoglutarate aminotransferase, EC 2.6.1.9
   3-(imidazol-4-yl)-2-oxopropyl phosphate(2-) + L-glutamate <-> L-histidinol phosphate(1-) + 2-oxoglutarate  (intracellular)
   Genes: APA12_23090

4. D-erythro-1-(Imidazol-4-yl)glycerol 3-phosphate hydro-lyase, EC 4.2.1.19
   3-(imidazol-4-yl)-2-oxopropyl phosphate(2-) + H2O <-> D-erythro-1-(imidazol-4-yl)glycerol 3-phosphate(2-)  (intracellular)
   Genes: APA12_26520

5. R04558, EC 2.4.2.-, 4.1.3.-
   H(+) + D-erythro-1-(imidazol-4-yl)glycerol 3-phosphate(2-) + 5-amino-1-(5-phospho-D-ribosyl)imidazole-4-carboxamide(2-) + L-glutamate <-> 5-[(5-phospho-1-deoxy-D-ribulos-1-ylimino)methylamino]-1-(5-phospho-D-ribosyl)imidazole-4-carboxamide + L-glutamine zwitterion  (intracellular)
   Genes: APA12_26550 or APA12_26530

6. N-(5'-Phospho-D-ribosylformimino)-5-amino-1- (5''-phospho-D-ribosyl)-4-imidazolecarboxamide ketol-isomerase, EC 5.3.1.16
   1-(5-phospho-D-ribosyl)-5-[(5-phospho-D-ribosylamino)methylideneamino]imidazole-4-carboxamide(4-) <-> 5-[(5-phospho-1-deoxy-D-ribulos-1-ylimino)methylamino]-1-(5-phospho-D-ribosyl)imidazole-4-carboxamide  (intracellular)
   Genes: APA12_26540

7. 1-(5-phospho-D-ribosyl)-AMP 1,6-hydrolase, EC 3.5.4.19
   1-(5-phospho-D-ribosyl)-5-[(5-phospho-D-ribosylamino)methylideneamino]imidazole-4-carboxamide(4-) <-> 1-(5-phosphoribosyl)-5'-AMP + H2O  (intracellular)
   Genes: APA12_17380

8. L-histidinal:NAD+ oxidoreductase, EC 1.1.1.23
   H2O + L-histidinal + NAD(+) <-> 2 H(+) + NADH(2-) + L-histidine zwitterion  (intracellular)
   Genes: APA12_19890

9. L-Histidinol:NAD+ oxidoreductase, EC 1.1.1.23
   H(+) + NADH(2-) + L-histidinal <-> L-histidinol(1+) + NAD(+)  (intracellular)
   Genes: APA12_19890